Cardiolipin Biosynthesis CL(10:0/18:1(9Z)/18:1(9Z)/20:1(13Z)) (PW005768)

Organism: Saccharomyces cerevisiae S288C
Source: YMDB

Reactions of these enzymes among the pathway's metabolites:
1. PA(10:0/18:1(9Z)) + Hydrogen Ion + Cytidine triphosphate => Pyrophosphate + CDP-DG(10:0/18:1(9Z)); enzyme: Phosphatidate cytidylyltransferase (CDS1), Phosphatidate cytidylyltransferase, mitochondrial (TAM41)
2. CDP-DG(10:0/18:1(9Z)) + Glycerol 3-phosphate => PGP(16:0/16:0) + Hydrogen Ion + Cytidine monophosphate; enzyme: CDP-diacylglycerol--glycerol-3-phosphate 3-phosphatidyltransferase (PGS1)
3. PGP(16:0/16:0) + water => phosphate + PG(16:0/16:0); enzyme: Phosphatidylglycerophosphatase GEP4, mitochondrial (GEP4)
4. PG(16:0/16:0) + CDP-DG(18:1(9Z)/20:1(13Z)) => Cytidine monophosphate + Hydrogen Ion + CL(10:0/18:1(9Z)/18:1(9Z)/20:1(13Z)); enzyme: Cardiolipin synthase (CRD1)
5. CL(10:0/18:1(9Z)/18:1(9Z)/20:1(13Z)) => 1-MLCL(0:0/10:0/18:1(9Z)/18:1(9Z)); enzyme: Cld1p (N1P9W4)
6. 2-MLCL(10:0/18:1(9Z)/18:1(9Z)/0:0) => CL(10:0/18:1(9Z)/18:1(9Z)/20:1(13Z)); enzyme: Taz1p (N1NWI7)

Proteins:
Probable 1-acyl-sn-glycerol-3-phosphate acyltransferase (SLC1, YDL052C, P33333); Glycerol-3-phosphate O-acyltransferase 1 (GPT1, YBL011W, P32784); Glycerol-3-phosphate O-acyltransferase 2 (GPT2, YKR067W, P36148); Lysophospholipid acyltransferase (ALE1, YOR175C, Q08548); CDP-diacylglycerol--glycerol-3-phosphate 3-phosphatidyltransferase (PGS1, YCL004W, P25578); Phosphatidate cytidylyltransferase (CDS1, YBR029C, P38221); Cardiolipin synthase (CRD1, YDL142C, Q07560); Lipase 5 (TGL5, YOR081C, Q12043); Lipase 4 (TGL4, YKR089C, P36165); Phosphatidylglycerophosphatase GEP4, mitochondrial (GEP4, YHR100C, P38812); Taz1p (N1NWI7); Cld1p (N1P9W4); Mitochondrial distribution and morphology protein 35 (MDM35, YKL053C-A, O60200); Mitochondrial distribution and morphology protein 10 (MDM10, YAL010C, P18409); Maintenance of mitochondrial morphology protein 1 (MMM1, YLL006W, P41800); Mitochondrial distribution and morphology protein 34 (MDM34, YGL219C, P53083); Phosphatidate cytidylyltransferase, mitochondrial (TAM41, YGR046W, P53230); Protein UPS1, mitochondrial (UPS1, YLR193C, Q05776); Lysophosphatidic acid:oleoyl-CoA acyltransferase 1 (LOA1, YPR139C, Q06508); Mitochondrial distribution and morphology protein 12 (MDM12, YOL009C, Q92328)

Metabolites:
Coenzyme A; Glycerol 3-phosphate; Pyrophosphate; LPA(16:0/0:0); Cytidine triphosphate; Palmityl-CoA; Dihydroxyacetone phosphate; Cytidine monophosphate; NADPH; NADP; hexadec-2-enoyl-CoA; palmitoyl-CoA; hydron; water; phosphate; PA(16:0/16:1(9Z)); CL(10:0/18:1(9Z)/18:1(9Z)/20:1(13Z)); 1-MLCL(0:0/10:0/18:1(9Z)/18:1(9Z)); 2-MLCL(10:0/18:1(9Z)/18:1(9Z)/0:0); CDP-DG(10:0/18:1(9Z)); CDP-DG(18:1(9Z)/20:1(13Z)); PA(10:0/18:1(9Z)); PGP(16:0/16:0); PG(16:0/16:0); Glycerone phosphate